SRR9205598.asm1 (Gibbons-Lab/2021_microbiome_course_data): Nucleotides
Organism: an organism or community that the file does not name
7 reactions and 6 genes.
The model file names no subsystems; reactions are grouped by the subsystem or pathway that their identifiers have in BiGG, VMH, KEGG or MetaCyc, so a group may be only a fragment of its pathway.

- DAMP + DATP ⇌ 2 DADP in the cytosol. Adenylate kinase (d form), encoded by k141_15_104.
- ADPglucose + H2O → AMP + D-Glucose 1-phosphate + 2 H+ in the cytosol. ADPglucose diphosphatase (EC 3.6.1.13, 3.6.1.21, 3.6.1.9), no gene assigned.
- H2O + 3'-Phosphoadenylyl sulfate → Adenosine 5'-phosphosulfate + Phosphate in the cytosol. 3'-Phospho-5'-adenylyl sulfate 3'-phosphohydrolase (EC 3.1.3.7), encoded by k141_39_108.
- CMP + CTP ⇌ 2 CDP in the cytosol. Adenylate kinase, encoded by k141_15_104.
- CTP + DCMP ⇌ CDP + DCDP in the cytosol. Adenylate kinase, encoded by k141_15_104.
- DUDP + H2O → DUMP + H+ + Phosphate in the cytosol. Nucleoside-diphosphatase (dUDP) (EC 3.6.1.23), encoded by k141_47_79.
- ATP + H+ + Sulfate → Adenosine 5'-phosphosulfate + Diphosphate in the cytosol. Sulfate adenylyltransferase (EC 2.7.7.4), encoded by k141_39_110 or (k141_39_111 and k141_39_112).

Genes: k141_15_104, k141_39_108, k141_47_79, k141_39_110, k141_39_111, k141_39_112